2702.190 (emmamglass/Gardnerella_Pangenome): Transport
Organism: Gardnerella vaginalis
41 reactions.
The model file names no subsystems; reactions are grouped by the subsystem or pathway that their identifiers have in BiGG, VMH, KEGG or MetaCyc, so a group may be only a fragment of its pathway.

1. magnesium (Mg+2) transport in/out via proton antiport (periplasm)
   2 H+ [extracellular] + Mg [extracellular] <=> 2 H+ [cytosol] + Mg [cytosol]

2. Thiamine Diphosphate Transport (Plastidial Membrane)
   TPP [extracellular] <=> TPP [cytosol]

3. Manganese oxide reductase
   methymenaquinol 7 [extracellular] + Manganese(IV) oxide [extracellular] + 2 H+ [extracellular] <=> methylmenaquinone 7 [cytosol] + 2 H2O [cytosol] + Mn2+ [cytosol]

4. manganese (Mn+2) transport out via proton antiport (periplasm)
   Mn2+ [extracellular] + H+ [extracellular] <=> Mn2+ [cytosol] + H+ [cytosol]

5. Tetrathionate Reductase
   Tetrathionate [extracellular] + methymenaquinol 7 [extracellular] <=> 2 H2S2O3 [cytosol] + methylmenaquinone 7 [cytosol]

6. Co(III) Reductase: S. oneidensis
   2 Co3+ [extracellular] + methymenaquinol 7 [extracellular] <=> 2 H+ [cytosol] + 2 Co2+ [cytosol] + methylmenaquinone 7 [cytosol]

7. cobalt (Co+2) transport via diffusion (extracellular to periplasm)
   Co2+ [extracellular] <=> Co2+ [cytosol]

8. sodium proton antiporter (H:NA is 1.5) (periplasm)
   2 Na+ [extracellular] + 3 H+ [extracellular] <=> 3 H+ [cytosol] + 2 Na+ [cytosol]

9. Transport of dethiobiotin, mitochondrial
   Dethiobiotin [extracellular] <=> Dethiobiotin [cytosol]

10. Squalene-2,3-epoxide endoplamic reticular transport
   Squalene 2,3-oxide [extracellular] <=> Squalene 2,3-oxide [cytosol]

11. Trans-Rxn0-474.Cp
   O2 [extracellular] <=> O2 [cytosol]

12. 3-Methyl-2-oxopentanoate transport, diffusion, mitochondrial
   3MOP [extracellular] <=> 3MOP [cytosol]

13. Transport of 4-methyl-2-oxopentanoate, mitochondrial
   4MOP [extracellular] <=> 4MOP [cytosol]

14. Intracellular_FADH2_transport
   FADH2 [extracellular] <=> FADH2 [cytosol]

15. calcium transport in/out via proton antiporter, EC 2.A.19.-.-
   Ca2+ [extracellular] + H+ [extracellular] <=> Ca2+ [cytosol] + H+ [cytosol]

16. MAN6P transport in/out via proton symport
   D-mannose-6-phosphate [extracellular] + H+ [extracellular] <=> H+ [cytosol] + D-mannose-6-phosphate [cytosol]

17. Mannose-6-phosphate transport via phosphate antiport (periplasm)
   2 Phosphate [extracellular] + D-mannose-6-phosphate [extracellular] <=> 2 Phosphate [cytosol] + D-mannose-6-phosphate [cytosol]

18. Ferric Iron Updtake (Oxidizing), Plasma Membrane
   4 Fe2+ [extracellular] + O2 [extracellular] + 4 H+ [extracellular] <=> 2 H2O [cytosol] + 4 fe3 [cytosol]

19. Light_rxn_2
   3 ADP [cytosol] + 3 Phosphate [extracellular] + 14 H+ [extracellular] <=> 3 H2O [cytosol] + 3 ATP [cytosol] + 11 H+ [cytosol]

20. Cotransport of L-histidine and H+
   2 L-Histidine [extracellular] + 2 H+ [extracellular] <=> 2 H+ [cytosol] + 2 L-Histidine [cytosol]

21. rxn11327
   Histidine [extracellular] + H+ [extracellular] <=> H+ [cytosol] + L-Histidine [cytosol]

22. electrogenic potassium:proton antiport
   2 H+ [extracellular] + K+ [extracellular] <=> 2 H+ [cytosol] + K+ [cytosol]

23. L-lysine transport via diffusion (extracellular to periplasm)
   L-Lysine [extracellular] <=> L-Lysine [cytosol]

24. L-threonine  via sodium symport (periplasm)
   L-Threonine [extracellular] + Na+ [extracellular] <=> L-Threonine [cytosol] + Na+ [cytosol]

25. Trans-Rxnbwi-115637.Ce.Maizeexp.Tyr_Tyr, EC 2.A.3.1.-
   L-Tyrosine [extracellular] + H+ [extracellular] <=> H+ [cytosol] + L-Tyrosine [cytosol]

26. Cotransport of L-phenylalanine and H+
   2 L-Phenylalanine [extracellular] + 2 H+ [extracellular] <=> 2 L-Phenylalanine [cytosol] + 2 H+ [cytosol]

27. Cotransport of L-alanine and H+
   2 L-Alanine [extracellular] + 2 H+ [extracellular] <=> 2 L-Alanine [cytosol] + 2 H+ [cytosol]

28. Trans-Rxnbwi-115637.Ce.Maizeexp.Trp_Trp, EC 2.A.3.1.-
   L-Tryptophan [extracellular] + H+ [extracellular] <=> L-Tryptophan [cytosol] + H+ [cytosol]

29. Cotransport of L-serine and H+
   2 L-Serine [extracellular] + 2 H+ [extracellular] <=> 2 L-Serine [cytosol] + 2 H+ [cytosol]

30. Cotransport of L-leucine and H+
   2 H+ [extracellular] + 2 L-Leucine [extracellular] <=> 2 H+ [cytosol] + 2 L-Leucine [cytosol]

31. Na+/Proline-L Symporter
   L-Proline [extracellular] + Na+ [extracellular] <=> L-Proline [cytosol] + Na+ [cytosol]

32. L-Isoleucine Transport In Via Sodium Symport
   L-Isoleucine [extracellular] + Na+ [extracellular] <=> L-Isoleucine [cytosol] + Na+ [cytosol]

33. aspartate-glutamate peroxisomal shuttle
   L-Glutamate [extracellular] + L-Aspartate [extracellular] <=> L-Glutamate [cytosol] + L-Aspartate [cytosol]

34. glucose transport via diffusion (extracellular to periplasm)
   D-Glucose [extracellular] <=> D-Glucose [cytosol]

35. sodium independent glutamine/arginine exchange
   L-Arginine [extracellular] + L-Glutamine [extracellular] <=> L-Arginine [cytosol] + L-Glutamine [cytosol]

36. Cotransport of L-cysteine and H+
   2 H+ [extracellular] + 2 L-Cysteine [extracellular] <=> 2 H+ [cytosol] + 2 L-Cysteine [cytosol]

37. Asparagine/Na+ symporter
   L-Asparagine [extracellular] + Na+ [extracellular] <=> L-Asparagine [cytosol] + Na+ [cytosol]

38. Cotransport of L-methionine and H+
   2 L-Methionine [extracellular] + 2 H+ [extracellular] <=> 2 L-Methionine [cytosol] + 2 H+ [cytosol]

39. L-Valine Transport In Via Sodium Symport
   L-Valine [extracellular] + Na+ [extracellular] <=> L-Valine [cytosol] + Na+ [cytosol]

40. Chloride/Proton Antiport
   2 Cl- [extracellular] + H+ [extracellular] <=> H+ [cytosol] + 2 Cl- [cytosol]

41. Cotransport of L-glycine and H+
   2 Glycine [extracellular] + 2 H+ [extracellular] <=> 2 Glycine [cytosol] + 2 H+ [cytosol]